Carbon fixation pathways in prokaryotes - Sulfolobus sp. S-194
KEGG pathway sull00720
Organism: Sulfolobus sp. S-194 (Prokaryotes > Archaea > Thermoproteota > Sulfolobus)
Genes are placed on KEGG's reference pathway by orthology. The organism may not use every step.
Class: Metabolism > Energy metabolism

Carbon fixation is an important pathway for autotrophs living in various environments. Plants and cyanobacteria fix CO2 as organic compounds using solar energy mainly by the reductive pentose phosphate cycle (also called Calvin cycle, Calvin-Benson cycle, or Calvin-Benson-Bassham cycle). There are, at least, five additional carbon fixation pathways known to exist in autotrophic bacteria and archaea, which differ in reducing compounds, energy source, and oxygen sensitivity of enzymes. (i) The reductive citric acid cycle (Arnon-Buchanan cycle) is found in microaerophiles and anaerobes, such as green sulfur bacteria. In one complete turn of this cycle, four molecules of CO2 are fixed by the enzymes that are sensitive to oxygen, resulting in the production of one molecule of oxaloacetate, which is itself an intermediate of the cycle. (ii) The reductive acetyl-CoA pathway (Wood-Ljungdahl pathway) is found in strictly anaerobic bacteria and archaea (Proteobacteria, Planctomycetes, Spirochaetes, and Euryarchaeota), some of which are methane-forming. A bifunctional enzyme, carbon monoxide dehydrogenase/acetyl-CoA synthase, catalyzes the reactions from CO2 to CO and from CO2 to a methyl group, and then to generate acetyl-CoA. (iii) The 3-hydroxypropionate bicycle is found in some green non-sulphur bacteria of the family Chloroflexaceae. In one complete turn of this bicycle, three molecules of bicarbonate are converted into one molecule of pyruvate. In addition, this bicycle provides the secondary benefit of useful intermediates for biosynthesis: acetyl-CoA, glyoxylate, and succinyl-CoA. (iv) The hydroxypropionate-hydroxybutyrate cycle is found in aerobic Crenarchaeota, Acidianus, Metallosphaera, and Sulfolobales. Some of the intermediates and the carboxylation reactions are the same as in the 3-hydroxypropionate bicycle. One complete turn of this cycle generates two molecules of acetyl-CoA, one of which is reutilized in the the cycle and the other is removed for cell material biosynthesis. (v) The dicarboxylate-hydroxybutyrate cycle was named after its intermediates: succinate (a kind of dicarboxylate) and hydroxybutyrate. This cycle has been found only in Ignicoccus hospitals, a strictly anaerobic hyperthermophilic archaea. Recent genome study suggests that this cycle may exist in Desulfurococcales (to which Ignicoccus belongs) and Thermoproteales (a taxon close to the origin of archaea). The first half of the cycle, from acetyl-CoA to succinate-CoA, corresponds to the reductive citric acid cycle and the latter half of the cycle, from succinate-CoA to two molecules of acetyl-CoA, corresponds to the hydroxypropionate-hydroxybutyrate cycle.

## Hydroxypropionate-hydroxybutylate cycle (module M00375, complete in this genome)
1. Acetyl-CoA => Malonyl-CoA. ATP + Acetyl-CoA + HCO3- <=> ADP + Orthophosphate + Malonyl-CoA (R00742, EC 6.4.1.2). Catalysed by acetyl-CoA/propionyl-CoA carboxylase: EWF20_04345; acetyl-CoA/propionyl-CoA carboxylase: EWF20_04335; biotin carboxyl carrier protein: EWF20_04340.
2. Malonyl-CoA => 3-Oxopropanoate. 3-Oxopropanoate + CoA + NADP+ <=> Malonyl-CoA + NADPH + H+ (R00740, EC 1.2.1.75). Catalysed by malonyl-CoA/succinyl-CoA reductase (NADPH): asd (EWF20_13035).
3. 3-Oxopropanoate => 3-Hydroxypropanoate. 3-Hydroxypropanoate + NADP+ <=> 3-Oxopropanoate + NADPH + H+ (R09289, EC 1.1.1.298). Catalysed by 3-hydroxypropionate dehydrogenase (NADP+): EWF20_09635.
4. 3-Hydroxypropanoate => 3-Hydroxypropionyl-CoA. 3-Hydroxypropionyl-CoA + Diphosphate + AMP <=> 3-Hydroxypropanoate + CoA + ATP (R09286, EC 6.2.1.36). Catalysed by 3-hydroxypropionyl-coenzyme A synthetase: acs (EWF20_05395).
5. 3-Hydroxypropionyl-CoA => Propenoyl-CoA. 3-Hydroxypropionyl-CoA <=> Propenoyl-CoA + H2O (R03045, EC 4.2.1.116). Catalysed by 3-hydroxypropionyl-coenzyme A dehydratase: EWF20_09680.
6. Propenoyl-CoA => Propanoyl-CoA. Propanoyl-CoA + NADP+ <=> Propenoyl-CoA + NADPH + H+ (R00919, EC 1.3.1.84). Catalysed by acryloyl-coenzyme A reductase: EWF20_03740.
7. Propanoyl-CoA => (S)-Methylmalonyl-CoA. ATP + Propanoyl-CoA + HCO3- <=> ADP + Orthophosphate + (S)-Methylmalonyl-CoA (R01859, EC 6.4.1.3). Catalysed by acetyl-CoA/propionyl-CoA carboxylase: EWF20_04345; acetyl-CoA/propionyl-CoA carboxylase: EWF20_04335; biotin carboxyl carrier protein: EWF20_04340.
8. (S)-Methylmalonyl-CoA => (R)-Methylmalonyl-CoA. (R)-Methylmalonyl-CoA <=> (S)-Methylmalonyl-CoA (R02765, EC 5.1.99.1). Catalysed by methylmalonyl-CoA/ethylmalonyl-CoA epimerase: mce (EWF20_04140).
9. (R)-Methylmalonyl-CoA <=> Succinyl-CoA (R00833, EC 5.4.99.2). Catalysed by methylmalonyl-CoA mutase, N-terminal domain: EWF20_04135; methylmalonyl-CoA mutase, C-terminal domain: EWF20_12660.
10. Succinyl-CoA => Succinate semialdehyde. Succinyl-CoA + NADPH + H+ <=> Succinate semialdehyde + NADP+ + CoA (R09280, EC 1.2.1.76). Catalysed by malonyl-CoA/succinyl-CoA reductase (NADPH): asd; succinyl-CoA reductase: EWF20_01070.
11. Succinate semialdehyde => 4-Hydroxybutanoic acid. 4-Hydroxybutanoic acid + NADP+ <=> Succinate semialdehyde + H+ + NADPH (R09281, EC 1.1.1.-). Catalysed by succinate semialdehyde reductase (NADPH): EWF20_12445.
12. 4-Hydroxybutanoic acid => 4-Hydroxybutyryl-CoA. 4-Hydroxybutanoic acid + ATP + CoA <=> 4-Hydroxybutyryl-CoA + AMP + Diphosphate (R09279, EC 6.2.1.40). Catalysed by 4-hydroxybutyrate---CoA ligase (AMP-forming): EWF20_12640.
13. 4-Hydroxybutyryl-CoA => Crotonoyl-CoA. 4-Hydroxybutyryl-CoA <=> Crotonoyl-CoA + H2O (R10782, EC 4.2.1.120). Catalysed by 4-hydroxybutyryl-CoA dehydratase / vinylacetyl-CoA-Delta-isomerase: EWF20_01055, EWF20_10955.
14. Crotonoyl-CoA => (S)-3-Hydroxybutanoyl-CoA. (S)-3-Hydroxybutanoyl-CoA <=> Crotonoyl-CoA + H2O (R03026, EC 4.2.1.17). Catalysed by enoyl-CoA hydratase / 3-hydroxyacyl-CoA dehydrogenase: EWF20_01280, EWF20_12635, EWF20_01210.
15. (S)-3-Hydroxybutanoyl-CoA => Acetoacetyl-CoA. (S)-3-Hydroxybutanoyl-CoA + NAD+ <=> Acetoacetyl-CoA + NADH + H+ (R01975, EC 1.1.1.35). Catalysed by enoyl-CoA hydratase / 3-hydroxyacyl-CoA dehydrogenase: EWF20_01280, EWF20_12635, EWF20_01210.
16. Acetoacetyl-CoA => Acetyl-CoA. 2 Acetyl-CoA <=> CoA + Acetoacetyl-CoA (R00238, EC 2.3.1.9). Catalysed by acetyl-CoA C-acetyltransferase: EWF20_01150, EWF20_01320, EWF20_03930, EWF20_08785, EWF20_11630, EWF20_11635, EWF20_14290.

## Dicarboxylate-hydroxybutyrate cycle (module M00374, partly present)
1. Acetyl-CoA => Pyruvate. 2 Reduced ferredoxin + Acetyl-CoA + CO2 + 2 H+ <=> 2 Oxidized ferredoxin + Pyruvate + CoA (R01196, EC 1.2.7.1, 1.2.7.11). Catalysed by pyruvate ferredoxin oxidoreductase alpha subunit: EWF20_11560; pyruvate ferredoxin oxidoreductase beta subunit: EWF20_09770, EWF20_11555; pyruvate ferredoxin oxidoreductase delta subunit: EWF20_09760, EWF20_11565; pyruvate ferredoxin oxidoreductase gamma subunit: EWF20_09755, EWF20_11570; 2-oxoglutarate/2-oxoacid ferredoxin oxidoreductase subunit alpha: EWF20_13705, EWF20_14360; 2-oxoglutarate/2-oxoacid ferredoxin oxidoreductase subunit beta: EWF20_13700, EWF20_14355.
2. Pyruvate => Phosphoenolpyruvate. ATP + Pyruvate + H2O <=> AMP + Phosphoenolpyruvate + Orthophosphate (R00199, EC 2.7.9.2). Catalysed by pyruvate, water dikinase: ppsA (EWF20_08365).
3. Phosphoenolpyruvate => Oxaloacetate. Orthophosphate + Oxaloacetate <=> H2O + Phosphoenolpyruvate + CO2 (R00345, EC 4.1.1.31). Catalysed by phosphoenolpyruvate carboxylase: EWF20_12685.
4. Oxaloacetate => (S)-Malate. (S)-Malate + NAD+ <=> Oxaloacetate + NADH + H+ (R00342, EC 1.1.1.37). Catalysed by malate dehydrogenase: EWF20_11685.
5. (S)-Malate <=> Fumarate. (S)-Malate <=> Fumarate + H2O (R01082, EC 4.2.1.2). Catalysed by fumarate hydratase, class II: EWF20_12275.
6. Fumarate <=> Succinate. Quinone + Succinate <=> Hydroquinone + Fumarate (R02164, EC 1.3.5.1). Catalysed by succinate dehydrogenase flavoprotein subunit: EWF20_03840; succinate dehydrogenase iron-sulfur subunit: EWF20_03845; succinate dehydrogenase cytochrome b subunit: EWF20_03850; succinate dehydrogenase subunit D: EWF20_03855.
7. Succinate => Succinyl-CoA. ATP + Succinate + CoA <=> ADP + Orthophosphate + Succinyl-CoA (R00405, EC 6.2.1.5). Catalysed by succinyl-CoA synthetase alpha subunit: sucD (EWF20_07635); succinyl-CoA synthetase beta subunit: EWF20_07630.
8. Succinyl-CoA => Succinate semialdehyde. Reaction R09280 (asd, EWF20_01070), as in step 10 of module M00375.
9. Succinate semialdehyde => 4-Hydroxybutanoic acid. Reaction R09281 (EWF20_12445), as in step 11 of module M00375.
10. 4-Hydroxybutanoic acid => 4-Hydroxybutyryl-CoA. Reaction R09279 (EWF20_12640), as in step 12 of module M00375.
11. 4-Hydroxybutyryl-CoA => Crotonoyl-CoA. Reaction R10782 (EWF20_01055, EWF20_10955), as in step 13 of module M00375.
12. Crotonoyl-CoA => (S)-3-Hydroxybutanoyl-CoA. Reaction R03026 (EWF20_01280, EWF20_12635, EWF20_01210), as in step 14 of module M00375.
13. (S)-3-Hydroxybutanoyl-CoA => Acetoacetyl-CoA. Reaction R01975 (EWF20_01280, EWF20_12635, EWF20_01210), as in step 15 of module M00375.
14. Acetoacetyl-CoA => Acetyl-CoA. Reaction R00238 (EWF20_01150, EWF20_01320, EWF20_03930, EWF20_08785, EWF20_11630, EWF20_11635, EWF20_14290), as in step 16 of module M00375.

## Reductive citrate cycle (Arnon-Buchanan cycle) (module M00173, partly present)
1. Acetyl-CoA => Pyruvate. Reaction R01196 (EWF20_11560, EWF20_09770, EWF20_11555, EWF20_09760, EWF20_11565, EWF20_09755, EWF20_11570, EWF20_13705, EWF20_14360, EWF20_13700, EWF20_14355), as in step 1 of module M00374.
2. Pyruvate => Phosphoenolpyruvate. Reaction R00199 (ppsA), as in step 2 of module M00374.
3. Phosphoenolpyruvate => Oxaloacetate. Reaction R00345 (EWF20_12685), as in step 3 of module M00374.
4. Oxaloacetate => (S)-Malate. Reaction R00342 (EWF20_11685), as in step 4 of module M00374.
5. (S)-Malate <=> Fumarate. Reaction R01082 (EWF20_12275), as in step 5 of module M00374.
6. Fumarate <=> Succinate. Reaction R02164 (EWF20_03840, EWF20_03845, EWF20_03850, EWF20_03855), as in step 6 of module M00374.
7. Succinate => Succinyl-CoA. Reaction R00405 (sucD, EWF20_07630), as in step 7 of module M00374.
8. Succinyl-CoA => 2-Oxoglutarate. 2 Reduced ferredoxin + Succinyl-CoA + CO2 + 2 H+ <=> 2 Oxidized ferredoxin + 2-Oxoglutarate + CoA (R01197, EC 1.2.7.11, 1.2.7.3). Catalysed by 2-oxoglutarate/2-oxoacid ferredoxin oxidoreductase subunit alpha: EWF20_13705, EWF20_14360; 2-oxoglutarate/2-oxoacid ferredoxin oxidoreductase subunit beta: EWF20_13700, EWF20_14355.
9. 2-Oxoglutarate => Isocitrate. Isocitrate + NADP+ <=> 2-Oxoglutarate + CO2 + NADPH + H+ (R00267, EC 1.1.1.42). Catalysed by isocitrate dehydrogenase: EWF20_13010.
10. Isocitrate => cis-Aconitate. Isocitrate <=> cis-Aconitate + H2O (R01900, EC 4.2.1.3). Catalysed by aconitate hydratase: acnA (EWF20_05625).
11. cis-Aconitate => Citrate. Citrate <=> cis-Aconitate + H2O (R01325, EC 4.2.1.3). Catalysed by aconitate hydratase: acnA.
12. Citrate => (3S)-Citryl-CoA. Reaction R01322. No gene is listed for this step.
13. (3S)-Citryl-CoA => Oxaloacetate + Acetyl-CoA. Reaction R00354. No gene is listed for this step.

## Further reactions
  Acetate => Acetyl-CoA. ATP + Acetate + CoA <=> AMP + Diphosphate + Acetyl-CoA (R00235, EC 6.2.1.1). Catalysed by acetyl-CoA synthetase: EWF20_00990, EWF20_01095, EWF20_01115, acs (EWF20_05050), EWF20_08115, EWF20_11615, EWF20_11655, acs (EWF20_12255), EWF20_12875.

## Compounds on the reference map, across all species
CO2; Pyruvate; Acetyl-CoA; 2-Oxoglutarate; Acetate; Oxaloacetate; Succinate; Glyoxylate; Formate; Phosphoenolpyruvate; Malonyl-CoA; Succinyl-CoA; Propanoyl-CoA; Tetrahydrofolate; Fumarate; 5,10-Methylenetetrahydrofolate; (S)-Malate; Citrate; 3-Oxopropanoate; Acetyl phosphate; Succinate semialdehyde; 10-Formyltetrahydrofolate; CO; HCO3-; Isocitrate; Acetoacetyl-CoA; cis-Aconitate; 5-Methyltetrahydrofolate; 5,10-Methenyltetrahydrofolate; (3S)-Citryl-CoA; (S)-Methylmalonyl-CoA; Crotonoyl-CoA; Propenoyl-CoA; 4-Hydroxybutanoic acid; (3S)-Citramalyl-CoA; 3-Hydroxypropanoate; (S)-3-Hydroxybutanoyl-CoA; (R)-Methylmalonyl-CoA; L-Malyl-CoA; 3-Hydroxypropionyl-CoA; L-erythro-3-Methylmalyl-CoA; 2-Methylfumaryl-CoA; 4-Hydroxybutyryl-CoA; 3-Methylfumaryl-CoA

## Modules complete in this genome
  Hydroxypropionate-hydroxybutylate cycle (M00375)

## Related pathways
  Carbon fixation by Calvin cycle
